Alternate Carbon Metabolism in an organism or community that the file does not name
Subsystem of SRR9205656.asm1 (Gibbons-Lab/2021_microbiome_course_data), a genome-scale metabolic model of an organism or community that the file does not name. It holds 138 reactions and 116 genes.
The model file names no subsystems; reactions are grouped by the subsystem or pathway that their identifiers have in BiGG, VMH, KEGG or MetaCyc, so a group may be only a fragment of its pathway.

- (S)-Propane-1,2-diol [extracellular space] <=> (S)-Propane-1,2-diol [cytosol]. S-Propane-1,2-diol facilitated transport, encoded by k141_88_166.
- H+ + L-Lactaldehyde + Nicotinamide adenine dinucleotide - reduced <=> (S)-Propane-1,2-diol + Nicotinamide adenine dinucleotide in the cytosol. Lacaldehyde reductase (S-propane-1,2-diol forming) (EC 1.1.1.77), encoded by k141_114_82 or k141_5_272.
- 3-Hydroxypropanal + H+ + Nicotinamide adenine dinucleotide phosphate - reduced <=> 1,3-Propanediol + Nicotinamide adenine dinucleotide phosphate in the cytosol. 1,3-propanediol dehydrogenase, encoded by k141_14_50.
- 2-Dehydro-D-gluconate + H+ + Nicotinamide adenine dinucleotide - reduced => D-Gluconate + Nicotinamide adenine dinucleotide in the cytosol. 2-dehydro-D-gluconate reductase (NADH), encoded by k141_122_64 or k141_37_65.
- D-Gluconate + Nicotinamide adenine dinucleotide <=> 5-Dehydro-D-gluconate + H+ + Nicotinamide adenine dinucleotide - reduced in the cytosol. 5-keto-D-gluconate 5-reductase, encoded by k141_52_36.
- 5-Dehydro-D-gluconate + H+ + Nicotinamide adenine dinucleotide phosphate - reduced => D-Gluconate + Nicotinamide adenine dinucleotide phosphate in the cytosol. 5-dehydro-D-gluconate reductase (EC 1.1.1.69), encoded by k141_52_36.
- ATP + D-Gluconate => 6-Phospho-D-gluconate + ADP + H+ in the cytosol. Gluconokinase (EC 2.7.1.12), encoded by k141_5_149.
- 5-Dehydro-D-gluconate + H+ + Nicotinamide adenine dinucleotide - reduced <=> L-Idonate + Nicotinamide adenine dinucleotide in the cytosol. L-idonate 5-dehydrogenase (EC 1.1.1.264, 1.1.1.366), no gene assigned.
- 2-Dehydro-D-gluconate + H+ + Nicotinamide adenine dinucleotide phosphate - reduced => D-Gluconate + Nicotinamide adenine dinucleotide phosphate in the cytosol. 2-dehydro-D-gluconate reductase (NADPH) (EC 1.1.1.215), encoded by k141_122_64 or k141_37_65.
- 1,4-alpha-D-glucan => Maltohexaose in the cytosol. Alpha-amylase, encoded by k141_104_10.
- Maltose + Maltohexaose => D-Glucose + Maltoheptaose in the cytosol. Amylomaltase (maltohexaose) (EC 2.4.1.25), encoded by k141_96_211.
- D-Glucose <=> D-Fructose in the cytosol. Xylose isomerase (EC 5.3.1.5), encoded by k141_81_91.
- ATP + D-Fructose => ADP + D-Fructose 6-phosphate + H+ in the cytosol. Hexokinase (D-fructose:ATP) (EC 2.7.1.1, 2.7.1.4), encoded by k141_114_100 or k141_120_44 or k141_17_17 or k141_59_7 or k141_86_3.
- Allulose 6-phosphate <=> D-Fructose 6-phosphate in the cytosol. Allulose 6-phosphate epimerase (EC 5.1.3.-), no gene assigned.
- D-Fructose 6-phosphate + H2O => D-Fructose + Phosphate in the cytosol. D-fructose 6-phosphate phosphatase, encoded by k141_104_19 or k141_107_63.
- D-Mannose 6-phosphate <=> D-Fructose 6-phosphate in the cytosol. Mannose-6-phosphate isomerase (EC 5.3.1.8), encoded by k141_120_22 or k141_15_23 or k141_50_23 or k141_98_15.
- H2O + Maltoheptaose => D-Glucose + Maltohexaose in the cytosol. Maltodextrin glucosidase (maltoheptaose) (EC 3.2.1.20), encoded by k141_114_5 or k141_76_1.
- H2O + Maltohexaose => D-Glucose + Maltopentaose in the cytosol. Maltodextrin glucosidase (maltohexaose) (EC 3.2.1.20), encoded by k141_114_5 or k141_76_1.
- Maltose + Maltopentaose => D-Glucose + Maltohexaose in the cytosol. Amylomaltase (maltopentaose) (EC 2.4.1.25), encoded by k141_96_211.
- Maltohexaose + Phosphate <=> D-Glucose 1-phosphate + Maltopentaose in the cytosol. Maltodextrin phosphorylase (maltohexaose) (EC 2.4.1.1), encoded by k141_9_8.
- Maltopentaose + Phosphate <=> D-Glucose 1-phosphate + Maltotetraose in the cytosol. Maltodextrin phosphorylase (maltopentaose) (EC 2.4.1.1), encoded by k141_9_8.
- Maltoheptaose + Phosphate <=> D-Glucose 1-phosphate + Maltohexaose in the cytosol. Maltodextrin phosphorylase (maltoheptaose) (EC 2.4.1.1), encoded by k141_9_8.
- D-Glucose 1-phosphate <=> D-Glucose 6-phosphate in the cytosol. Phosphoglucomutase (EC 5.4.2.2, 5.4.2.5, 5.4.2.8), encoded by k141_116_292 or k141_122_37 or k141_31_115 or k141_83_23.
- Maltohexaose => Maltotetraosyltrehalose in the cytosol. Maltooligosyltrehalose synthase (maltohexaose), no gene assigned.
- H2O + Maltotetraosyltrehalose => Maltotetraose + Trehalose in the cytosol. Maltooligosyltrehalose trehalohydrolase (maltotetraosyltrehalose), encoded by k141_94_3.
- Maltose + Maltotetraose => D-Glucose + Maltopentaose in the cytosol. Amylomaltase (maltotetraose) (EC 2.4.1.25), encoded by k141_96_211.
- H2O + Maltopentaose => D-Glucose + Maltotetraose in the cytosol. Maltodextrin glucosidase (maltopentaose) (EC 3.2.1.20, 3.2.1.74), encoded by k141_114_5 or k141_76_1.
- H2O + Maltotetraose => D-Glucose + Maltotriose in the cytosol. Maltodextrin glucosidase (maltotetraose), encoded by k141_114_5 or k141_26_2 or k141_76_1.
- Maltose + Maltotriose => D-Glucose + Maltotetraose in the cytosol. Amylomaltase (maltotriose) (EC 2.4.1.25), encoded by k141_96_211.
- H2O + Maltotriose => D-Glucose + Maltose in the cytosol. Maltodextrin glucosidase (maltotriose) (EC 3.2.1.20), encoded by k141_107_127 or k141_114_5 or k141_26_2 or k141_76_1.
- Trehalose <=> Maltose in the cytosol. Maltose trehalose isomerase (EC 5.4.99.16), encoded by k141_114_5 or k141_26_2.
- Maltopentaose => Maltotriosyltrehalose in the cytosol. Maltooligosyltrehalose synthase (maltopentaose), no gene assigned.
- H2O + Maltotriosyltrehalose => Maltotriose + Trehalose in the cytosol. Maltooligosyltrehalose trehalohydrolase (maltotriosyltrehalose), encoded by k141_94_3.
- 1,4-alpha-D-glucan => Maltohexaose in the periplasm. Alpha-amylase (periplasm), encoded by k141_114_5.
- N-acetylmuramate 6-phosphate + H2O => N-Acetyl-D-glucosamine 6-phosphate + D-Lactate in the cytosol. N-acetylmuramate 6-phosphate hydrolase (EC 4.2.1.126), encoded by k141_88_133.
- N-Acetyl-D-glucosamine 6-phosphate + H2O => Acetate + D-Glucosamine 6-phosphate in the cytosol. N-acetylglucosamine-6-phosphate deacetylase (EC 3.5.1.25), encoded by k141_114_111 or k141_75_133.
- D-Glucosamine 6-phosphate + H2O => D-Fructose 6-phosphate + Ammonium in the cytosol. Glucosamine-6-phosphate deaminase (EC 3.5.99.6), encoded by k141_74_11.
- N-Acetyl-D-mannosamine 6-phosphate <=> N-Acetyl-D-glucosamine 6-phosphate in the cytosol. N-acetylmannosamine 6-phosphate epimerase (EC 5.1.3.9), no gene assigned.
- Methanol + Nicotinamide adenine dinucleotide <=> Formaldehyde + H+ + Nicotinamide adenine dinucleotide - reduced in the cytosol. Alcohol dehydrogenase (methanol) (EC 1.1.1.244), encoded by k141_114_82 or k141_116_11 or k141_5_272.
- D-Glyceraldehyde + H+ + Nicotinamide adenine dinucleotide - reduced <=> Glycerol + Nicotinamide adenine dinucleotide in the cytosol. Alcohol dehydrogenase (glycerol) (EC 1.1.1.21, 1.1.1.72), encoded by k141_5_272.
- ATP + Glycerol => ADP + Glycerol 3-phosphate + H+ in the cytosol. Glycerol kinase (EC 2.7.1.30), encoded by k141_47_12 or k141_5_149.
- Glycerol 3-phosphate + Nicotinamide adenine dinucleotide phosphate <=> Dihydroxyacetone phosphate + H+ + Nicotinamide adenine dinucleotide phosphate - reduced in the cytosol. Glycerol-3-phosphate dehydrogenase (NADP) (EC 1.1.1.94), encoded by k141_116_288.
- Dihydroxyacetone phosphate + H2O => Dihydroxyacetone + Phosphate in the cytosol. Alkaline phosphatase (EC 3.1.3.1, 3.1.3.2), encoded by k141_100_44 or k141_57_20.
- Dihydroxyacetone + Phosphoenolpyruvate => Dihydroxyacetone phosphate + Pyruvate in the cytosol. Dihydroxyacetone phosphotransferase (EC 2.7.1.121), encoded by k141_65_42.
- L-Fuculose 1-phosphate <=> Dihydroxyacetone phosphate + L-Lactaldehyde in the cytosol. L-fuculose 1-phosphate aldolase (EC 4.1.2.17), encoded by k141_124_4.
- L-Rhamnulose 1-phosphate <=> Dihydroxyacetone phosphate + L-Lactaldehyde in the cytosol. Rhamnulose-1-phosphate aldolase (EC 4.1.2.19), encoded by k141_5_268 or k141_5_271.
- D-Tagatose 1,6-biphosphate <=> Dihydroxyacetone phosphate + Glyceraldehyde 3-phosphate in the cytosol. Tagatose-bisphosphate aldolase (EC 4.1.2.40), encoded by k141_94_32.
- 2-Dehydro-3-deoxy-D-galactonate 6-phosphate <=> Glyceraldehyde 3-phosphate + Pyruvate in the cytosol. 2-dehydro-3-deoxy-6-phosphogalactonate aldolase (EC 4.1.2.21, 4.1.2.55), no gene assigned.
- Methylisocitrate <=> Pyruvate + Succinate in the cytosol. Methylisocitrate lyase (EC 4.1.3.30), encoded by k141_16_4.
- 3-Methylbutanoic acid + Succinyl-CoA <=> Isovaleryl-CoA + Succinate in the cytosol. 3-oxoacid CoA-transferase (Succinyl-CoA: 3-methylbutanoate), encoded by k141_76_79.
- Flavin adenine dinucleotide oxidized + Isovaleryl-CoA <=> 3-Methylbut-2-enoyl-CoA + Flavin adenine dinucleotide reduced in the cytosol. 3-Methylbutanoyl-CoA:(acceptor) 2,3-oxidoreductase (EC 1.3.8.4, 1.3.8.7, 1.3.99.10), no gene assigned.
- Propanoyl-CoA + Succinate => Propionate (n-C3:0) + Succinyl-CoA in the cytosol. Propanoyl-CoA: succinate CoA-transferase (EC 2.8.3.1), encoded by k141_76_79.
- ATP + Coenzyme A + Propionate (n-C3:0) => ADP + Phosphate + Propanoyl-CoA in the cytosol. Acetate-CoA ligase (ADP-forming) (EC 6.2.1.13), encoded by k141_5_259.
- H2O + Oxaloacetate + Propanoyl-CoA => 2-Methylcitrate + Coenzyme A + H+ in the cytosol. 2-methylcitrate synthase (EC 2.3.3.5), encoded by k141_116_236.
- 2-Methylcitrate => Cis-2-Methylaconitate + H2O in the cytosol. 2-methylcitrate dehydratase (EC 4.2.1.79), no gene assigned.
- Cis-2-Methylaconitate + H2O <=> Methylisocitrate in the cytosol. 2-methylisocitrate dehydratase (EC 4.2.1.99), encoded by k141_116_238.
- Phosphate + Propanoyl-CoA => Coenzyme A + Propanoyl phosphate in the cytosol. Phosphate acetyltransferase (EC 2.3.1.222, 2.3.1.8), encoded by k141_114_11 or k141_116_8.
- ADP + Propanoyl phosphate <=> ATP + Propionate (n-C3:0) in the cytosol. Propionate kinase (EC 2.7.2.15), encoded by k141_114_10.
- Succinyl-CoA => (S)-Methylmalonyl-CoA in the cytosol. Methylmalonyl-CoA mutase, encoded by k141_116_255.
- H+ + (S)-Methylmalonyl-CoA => CO2 + Propanoyl-CoA in the cytosol. Methylmalonyl-CoA decarboxylase (EC 4.1.1.41, 4.1.1.9), encoded by k141_94_27.
- (R)-Methylmalonyl-CoA <=> (S)-Methylmalonyl-CoA in the cytosol. Methylmalonyl-CoA epimerase (EC 5.1.99.1), encoded by k141_94_26.
- Succinyl-CoA => (R)-Methylmalonyl-CoA in the cytosol. Methylmalonyl-CoA mutase (EC 5.4.99.2), encoded by k141_116_255 or (k141_116_255 and k141_116_256).
- Glycerol 3-phosphate + H2O => Glycerol + Phosphate in the cytosol. Glycerol-3-phosphatase (EC 3.1.3.2, 3.1.3.21), encoded by k141_104_19.
- Butanol + Nicotinamide adenine dinucleotide <=> Butanal + H+ + Nicotinamide adenine dinucleotide - reduced in the cytosol. Alcohol dehydrogenase (butanol) (EC 1.1.1.-), encoded by k141_5_272.
- Butanal + H2O + Nicotinamide adenine dinucleotide => Butyrate (n-C4:0) + 2 H+ + Nicotinamide adenine dinucleotide - reduced in the cytosol. Aldehyde dehydrogenase (butanal, NAD), no gene assigned.
- H2O + Nicotinamide adenine dinucleotide phosphate + Propanal => 2 H+ + Nicotinamide adenine dinucleotide phosphate - reduced + Propionate (n-C3:0) in the cytosol. Aldehyde dehydrogenase (propanal, NADP), encoded by k141_14_50.
- D-Allose + ATP => ADP + D-Allose 6-phosphate + H+ in the cytosol. Allose kinase (EC 2.7.1.55), encoded by k141_114_100.
- D-Allose 6-phosphate <=> Allulose 6-phosphate in the cytosol. Allose 6-phosphate isomerase (EC 5.3.1.6), encoded by k141_28_63.
- D-Altronate => 2-Dehydro-3-deoxy-D-gluconate + H2O in the cytosol. Altronate hydrolase (EC 4.2.1.7), encoded by k141_14_1.
- 2-Dehydro-3-deoxy-D-gluconate + ATP => 2-Dehydro-3-deoxy-D-gluconate 6-phosphate + ADP + H+ in the cytosol. 2-dehydro-3-deoxygluconokinase (EC 2.7.1.178, 2.7.1.45), encoded by k141_14_3.
- N-Acetyl-D-mannosamine + ATP => N-Acetyl-D-mannosamine 6-phosphate + ADP + H+ in the cytosol. N-acetyl-D-mannosamine kinase (EC 2.7.1.60), encoded by k141_17_17 or k141_45_7.
- D Arabinose <=> D-Ribulose in the cytosol. L-fucose isomerase (EC 5.3.1.3), encoded by k141_47_14.
- L-Arabinose <=> L-Ribulose in the cytosol. L-arabinose isomerase (EC 5.3.1.4, 5.3.1.5), encoded by k141_124_3.
- ATP + L-Ribulose => ADP + H+ + L-Ribulose 5-phosphate in the cytosol. L-ribulokinase (L-ribulose) (EC 2.7.1.16), encoded by k141_124_2 or k141_5_268 or k141_81_92.
- L-Ribulose 5-phosphate <=> D-Xylulose 5-phosphate in the cytosol. L-ribulose-phosphate 4-epimerase (EC 5.1.3.4), encoded by k141_124_4 or k141_31_111.
- Cyclic diguanosine monophosphate + H2O => 5-Phosphoguanylyl(3->5)guanosine + H+ in the cytosol. 3,5-cyclic-nucleotide phosphodiesterase, encoded by k141_37_173 or k141_37_37 or k141_41_27 or k141_44_6 or k141_86_6.
- 2,4-Dihydroxyhept-2-enedioate => Pyruvate + Succinic semialdehyde in the cytosol. 2,4-dihydroxyhept-2-ene-1,7-dioic acid aldolase (EC 4.1.2.52), no gene assigned.
- 2,5-diketo-D-gluconate + H+ + Nicotinamide adenine dinucleotide phosphate - reduced => 2-Dehydro-L-gulonate + Nicotinamide adenine dinucleotide phosphate in the cytosol. 2,5-diketo-D-gluconate reductase, encoded by k141_41_128.
- 2-Dehydro-L-gulonate + H+ + Nicotinamide adenine dinucleotide - reduced => D-Gluconate + Nicotinamide adenine dinucleotide in the cytosol. 2-Dehydro-L-gulonate reductase to gluconate (NADH), encoded by k141_122_64.
- 2-Dehydro-L-gulonate + H+ + Nicotinamide adenine dinucleotide phosphate - reduced => D-Gluconate + Nicotinamide adenine dinucleotide phosphate in the cytosol. 2-Dehydro-L-gulonate reductase to gluconate (NADPH), encoded by k141_122_64.
- 2-Dehydro-L-gulonate + H+ + Nicotinamide adenine dinucleotide - reduced => L-Idonate + Nicotinamide adenine dinucleotide in the cytosol. 2-dehydro-L-gulonate reductase (NADH), encoded by k141_122_64 or k141_37_65.
- 2-Dehydro-L-gulonate + H+ + Nicotinamide adenine dinucleotide phosphate - reduced => L-Idonate + Nicotinamide adenine dinucleotide phosphate in the cytosol. 2-dehydro-L-gulonate reductase (NADPH), encoded by k141_122_64 or k141_37_65.
- 2,5-diketo-D-gluconate + H+ + Nicotinamide adenine dinucleotide - reduced => 5-Dehydro-D-gluconate + Nicotinamide adenine dinucleotide in the cytosol. 2,5-diketo-D-gluconate reductase (NADH), encoded by k141_122_64 or k141_37_65.
- 2,5-diketo-D-gluconate + H+ + Nicotinamide adenine dinucleotide phosphate - reduced => 5-Dehydro-D-gluconate + Nicotinamide adenine dinucleotide phosphate in the cytosol. 2,5-diketo-D-gluconate reductase (NADPH) (EC 1.1.1.215), encoded by k141_122_64 or k141_37_65.
- ATP + Deoxyribose => 2-Deoxy-D-ribose 5-phosphate + ADP + H+ in the cytosol. Deoxyribokinase (EC 2.7.1.15), encoded by k141_120_44 or k141_120_45.
- 2-Deoxy-D-ribose 5-phosphate => Acetaldehyde + Glyceraldehyde 3-phosphate in the cytosol. Deoxyribose-phosphate aldolase (EC 4.1.2.4), encoded by k141_52_4 or k141_5_151.
- Acetaldehyde + H2O + Nicotinamide adenine dinucleotide phosphate => Acetate + 2 H+ + Nicotinamide adenine dinucleotide phosphate - reduced in the cytosol. Aldehyde dehydrogenase (acetaldehyde, NADP) (EC 1.2.1.-, 1.2.1.4, 1.2.1.5), encoded by k141_14_50 or k141_21_11 or k141_41_77.
- D-tartrate => H2O + Oxaloacetate in the cytosol. D(-)-tartrate dehydratase (EC 4.2.1.81), encoded by k141_96_103.
- D-Xylonate <=> 2-dehydro-3-deoxy-D-arabinonate + H2O in the cytosol. D-xylonate dehydratase, encoded by k141_116_244.
- D-Fructose 1-phosphate + H2O => D-Fructose + Phosphate in the cytosol. D-fructose 1-phosphate phosphatase, encoded by k141_104_19 or k141_107_63.
- L-Fucose <=> L-fuculose in the cytosol. L-fucose isomerase (EC 5.3.1.3), encoded by k141_47_14.
- ATP + L-fuculose => ADP + L-Fuculose 1-phosphate + H+ in the cytosol. L-fuculokinase (EC 2.7.1.51), no gene assigned.
- H2O + Sucrose 6-phosphate => D-Fructose + D-Glucose 6-phosphate in the cytosol. Beta-fructofuranosidase (EC 3.2.1.26), encoded by k141_13_5 or k141_59_5.
- D-Galactarate => 5-Dehydro-4-deoxy-D-glucarate + H2O in the cytosol. Galactarate dehydratase (EC 4.2.1.42), encoded by k141_14_1.
- 5-Dehydro-4-deoxy-D-glucarate => 2-Hydroxy-3-oxopropanoate + Pyruvate in the cytosol. 5-dehydro-4-deoxyglucarate aldolase (EC 4.1.2.20), no gene assigned.
- Hydroxypyruvate <=> 2-Hydroxy-3-oxopropanoate in the cytosol. Hydroxypyruvate isomerase (EC 5.3.1.22), no gene assigned.
- D-Galactonate => 2-Dehydro-3-deoxy-D-galactonate + H2O in the cytosol. Galactonate dehydratase (EC 4.2.1.140, 4.2.1.6), no gene assigned.
- 2-Dehydro-3-deoxy-D-galactonate + ATP => 2-Dehydro-3-deoxy-D-galactonate 6-phosphate + ADP + H+ in the cytosol. 2-dehydro-3-deoxygalactonokinase (EC 2.7.1.178, 2.7.1.58), no gene assigned.
- Beta D-Galactose => D-Galactose in the periplasm. Aldose-1-epimerase (EC 5.1.3.3), encoded by k141_114_171.
- H2O + Melibiose => D-Galactose + D-Glucose in the cytosol. A-galactosidase (melibiose) (EC 3.2.1.22), encoded by k141_114_5 or k141_76_1 or k141_76_43.
- ATP + D-Galactose <=> ADP + Alpha-D-Galactose 1-phosphate + H+ in the cytosol. Galactokinase (EC 2.7.1.6), encoded by k141_98_12.
- Galactitol 1-phosphate + Nicotinamide adenine dinucleotide <=> H+ + Nicotinamide adenine dinucleotide - reduced + D-Tagatose 6-phosphate in the cytosol. Galactitol-1-phosphate dehydrogenase (EC 1.1.1.251), encoded by k141_114_82.
- ATP + D-Tagatose 6-phosphate => ADP + H+ + D-Tagatose 1,6-biphosphate in the cytosol. Phosphofructokinase (EC 2.7.1.11, 2.7.1.144, 2.7.1.56), encoded by k141_107_59 or k141_116_229.
- D-Glucuronate <=> D-Fructuronate in the cytosol. Glucuronate isomerase (D-glucuronate) (EC 5.3.1.12), encoded by k141_29_92.
- D-Mannonate + Nicotinamide adenine dinucleotide <=> D-Fructuronate + H+ + Nicotinamide adenine dinucleotide - reduced in the cytosol. Mannonate oxidoreductase (EC 1.1.1.57), no gene assigned.
- D-Galacturonate <=> D-Tagaturonate in the cytosol. Glucuronate isomerase (D-galacturonate) (EC 5.3.1.12), encoded by k141_29_92.
- D-Altronate + Nicotinamide adenine dinucleotide <=> H+ + Nicotinamide adenine dinucleotide - reduced + D-Tagaturonate in the cytosol. Tagaturonate reductase (EC 1.1.1.58), encoded by k141_29_94.
- H+ + Hydroxypyruvate + Nicotinamide adenine dinucleotide - reduced => (R)-Glycerate + Nicotinamide adenine dinucleotide in the cytosol. Hydroxypyruvate reductase (NADH) (EC 1.1.1.26, 1.1.1.29, 1.1.1.81), encoded by k141_107_54 or k141_122_64 or k141_31_79 or k141_37_65.
- H+ + Hydroxypyruvate + Nicotinamide adenine dinucleotide phosphate - reduced => (R)-Glycerate + Nicotinamide adenine dinucleotide phosphate in the cytosol. Hydroxypyruvate reductase (NADPH) (EC 1.1.1.79, 1.1.1.81), encoded by k141_107_54 or k141_122_64 or k141_37_65.
- 2-Inosose + H+ + Nicotinamide adenine dinucleotide phosphate - reduced => Myo-Inositol + Nicotinamide adenine dinucleotide phosphate in the cytosol. Ketoinositol reductase, encoded by k141_120_122.
- H2O + Lactose => D-Galactose + D-Glucose in the cytosol. B-galactosidase (EC 3.2.1.108, 3.2.1.23), encoded by k141_29_301 or k141_71_9 or k141_80_19 or k141_96_166.
- H2O + Lactose => D-Galactose + D-Glucose in the periplasm. B-galactosidase (EC 3.2.1.108, 3.2.1.23), encoded by k141_114_131.
- L-Lyxose => L-Xylulose in the cytosol. Lyxose isomerase (EC 5.3.1.-), encoded by k141_5_269.
- ATP + L-Xylulose => ADP + H+ + L-Xylulose 5-phosphate in the cytosol. L-xylulokinase (EC 2.7.1.53), no gene assigned.
- L-Xylulose 5-phosphate => L-Ribulose 5-phosphate in the cytosol. L-xylulose 5-phosphate 3-epimerase (EC 5.-.-.-, 5.1.3.22), no gene assigned.
- D-Malate + Nicotinamide adenine dinucleotide => CO2 + Nicotinamide adenine dinucleotide - reduced + Pyruvate in the cytosol. Malate decarboxylating oxidoreductase (decarboxylating) (EC 1.1.1.83), encoded by k141_25_6.
- D-Mannonate => 2-Dehydro-3-deoxy-D-gluconate + H2O in the cytosol. D-mannonate hydrolyase (EC 4.2.1.8), encoded by k141_41_78 or k141_88_136.
- 2-Oxobutanoate + Coenzyme A => Formate + Propanoyl-CoA in the cytosol. 2-Oxobutanoate formate lyase (EC 2.3.1.54), encoded by k141_36_17 or k141_88_144 or (k141_36_17 and k141_36_18) or (k141_88_144 and k141_88_145).
- 2-Phosphoglycolate + H2O => Glycolate + Phosphate in the cytosol. Phosphoglycolate phosphatase (EC 3.1.3.18), encoded by k141_5_40 or k141_71_45 or k141_75_111.
- D-Mannose 1-phosphate <=> D-Mannose 6-phosphate in the cytosol. Phosphomannomutase (EC 5.4.2.8), encoded by k141_122_37 or k141_31_115.
- H2O + D-Mannose 6-phosphate => D-Mannose + Phosphate in the cytosol. Mannose 6-phosphate phosphatase, encoded by k141_104_19 or k141_107_63.
- ATP + D-Mannose => ADP + H+ + D-Mannose 6-phosphate in the cytosol. Hexokinase (D-mannose:ATP) (EC 2.7.1.1, 2.7.1.7), encoded by k141_17_17 or k141_86_3.
- H+ + D-Lactaldehyde + Nicotinamide adenine dinucleotide phosphate - reduced => (R)-Propane-1,2-diol + Nicotinamide adenine dinucleotide phosphate in the cytosol. Propane-1,2-diol:NADP+ 1-oxidoreductase (EC 1.1.1), encoded by k141_41_128.
- Alpha-D-Ribose 1-phosphate <=> Alpha-D-Ribose 5-phosphate in the cytosol. Phosphopentomutase (EC 5.4.2.2, 5.4.2.7), encoded by k141_122_37 or k141_31_115.
- H2O + Alpha-D-Ribose 5-phosphate => Phosphate + D-Ribose in the cytosol. Ribose 5-phosphate phosphatase, encoded by k141_104_19 or k141_107_63.
- ATP + D-Ribose => ADP + H+ + Alpha-D-Ribose 5-phosphate in the cytosol. Ribokinase (EC 2.7.1.15), encoded by k141_120_44 or k141_120_45.
- L-Rhamnose <=> L-Rhamnulose in the cytosol. L-rhamnose isomerase (EC 5.3.1.14), encoded by k141_5_269.
- ATP + L-Rhamnulose => ADP + H+ + L-Rhamnulose 1-phosphate in the cytosol. Rhamnulokinase (EC 2.7.1.5), encoded by k141_5_268.
- H2O + Sucrose => D-Fructose + D-Glucose in the cytosol. Sucrose hydrolyzing enzyme (EC 2.4.1.10, 2.4.1.4, 2.4.1.9, 3.2.1.10, 3.2.1.20, 3.2.1.26, 3.2.1.48), encoded by k141_114_5 or k141_13_5 or k141_59_5.
- H2O + Alpha,alpha'-Trehalose 6-phosphate => D-Glucose 6-phosphate + D-Glucose in the cytosol. Trehalose-6-phosphate hydrolase (EC 3.2.1.122, 3.2.1.93), encoded by k141_114_5 or k141_94_3.
- H2O + UDP-N-acetyl-D-glucosamine => N-Acetyl-D-glucosamine 1-phosphate + 2 H+ + UMP in the periplasm. UDP-N-acetyl-D-glucosamine pyrophosphohydrolase (periplasm) (EC 3.6.1.45), encoded by k141_86_13.
- N-Acetyl-D-glucosamine 1-phosphate + H2O => N-Acetyl-D-glucosamine + Phosphate in the periplasm. N-acetyl-D-glucosamine 1-phosphatase (periplasm) (EC 3.1.3.10), no gene assigned.
- UDPglucose <=> UDPgalactose in the cytosol. UDPglucose 4-epimerase (EC 5.1.3.2), encoded by k141_116_109 or k141_116_180 or k141_37_12 or k141_37_172 or k141_65_66.
- Flavin adenine dinucleotide oxidized + Pentanoyl-CoA <=> Flavin adenine dinucleotide reduced + Pent-2-enoyl-CoA in the cytosol. Acyl-CoA dehydrogenase (pentanoyl-CoA), encoded by k141_25_56.
- D-Xylose <=> D-Xylulose in the cytosol. Xylose isomerase (EC 5.3.1.5), encoded by k141_81_91.
- ATP + D-Xylulose => ADP + H+ + D-Xylulose 5-phosphate in the cytosol. Xylulokinase (EC 2.7.1.17), encoded by k141_124_2 or k141_5_149 or k141_81_92.
- ATP + Coenzyme A + Phenylacetic acid => AMP + Phenylacetyl-CoA + Diphosphate in the cytosol. Phenylacetate-CoA ligase (EC 6.2.1.30), encoded by k141_50_47.
- H2O + Phenylacetyl-CoA => Coenzyme A + H+ + Phenylacetic acid in the cytosol. Phenylacetyl-CoA thioesterase, no gene assigned.

Genes: k141_88_166, k141_14_50, k141_122_64, k141_37_65, k141_52_36, k141_104_10, k141_114_5, k141_5_259, k141_88_133, k141_114_111, k141_75_133, k141_114_82, k141_116_11, k141_5_272, k141_21_11, k141_41_77, k141_100_44, k141_57_20, k141_114_100, k141_28_63, k141_14_1, k141_96_211, k141_17_17, k141_45_7, k141_47_14, k141_124_3, k141_37_173, k141_37_37, k141_41_27, k141_44_6, k141_86_6, k141_14_3, k141_65_42, k141_41_128, k141_120_44, k141_120_45, k141_52_4, k141_5_151, k141_96_103, k141_116_244, k141_104_19, k141_107_63, k141_124_4, k141_13_5, k141_59_5, k141_116_288, k141_74_11, k141_98_12, k141_114_171, k141_76_1, k141_76_43, k141_47_12, k141_5_149, k141_29_92, k141_86_3, k141_59_7, k141_107_54, k141_31_79, k141_120_122, k141_29_301, k141_71_9, k141_80_19, k141_96_166, k141_114_131, k141_5_269, k141_25_6, k141_120_22, k141_15_23, k141_50_23, k141_98_15, k141_16_4, k141_116_236, k141_116_238, k141_107_127, k141_26_2, k141_9_8, k141_94_27, k141_94_26, k141_116_255, k141_116_256, k141_41_78, k141_88_136, k141_94_3, k141_36_17, k141_88_144, k141_36_18, k141_88_145, k141_76_79, k141_50_47, k141_107_59, k141_116_229, k141_5_40, k141_71_45, k141_75_111, k141_116_292, k141_122_37, k141_31_115, k141_83_23, k141_114_10, k141_114_11, k141_116_8, k141_124_2, k141_5_268, k141_81_92, k141_31_111, k141_5_271, k141_29_94, k141_94_32, k141_86_13, k141_116_109, k141_116_180, k141_37_12, k141_37_172, k141_65_66, k141_25_56, k141_81_91